C_comes_ATCC27758 (cumbof/muODE): streptomycin biosynthesis
Organism: an organism or community that the file does not name
6 reactions and 2 genes.

- Glucose-1-phosphate + CTP <-> PPi + CDP-glucose in the cytosol. CTP:alpha-D-glucose-1-phosphate cytidylyltransferase (EC 2.7.7.33), encoded by NZ_DS499551_1_222.
- Glucose-1-phosphate <-> D-glucose-6-phosphate in the cytosol. alpha-D-Glucose 1-phosphate 1,6-phosphomutase (EC 5.4.2.2), encoded by NZ_DS499514_1_26.
- Ribose 1-phosphate <-> ribose-5-phosphate in the cytosol. D-Ribose 1,5-phosphomutase (EC 5.4.2.2), encoded by NZ_DS499514_1_26.
- alpha-D-Hexose 1-phosphate <-> alpha-D-Hexose 6-phosphate in the cytosol. alpha-D-Hexose 1-phosphate 1,6-phosphomutase (EC 5.4.2.2), encoded by NZ_DS499514_1_26.
- Glucose-1-phosphate <-> beta-D-Glucose 6-phosphate in the cytosol. alpha-D-glucose 1,6-phosphomutase (EC 5.4.2.2), encoded by NZ_DS499514_1_26.
- Ribose 1-phosphate <-> alpha-D-Ribose 5-phosphate in the cytosol. D-Ribose 1,5-phosphomutase (EC 5.4.2.2), encoded by NZ_DS499514_1_26.